One subsystem of AGORA2 Anaerotruncus nov ERR2221396, a genome-scale metabolic model of Anaerotruncus nov ERR2221396, version 2.01: 29 reactions and 21 genes.

1. CDP-glycerol polyglycerophosphate glycerophosphotransferase
   N-Acetyl-beta-D-mannosaminyl-1,4-N-acetyl-D- glucosaminyldiphosphoundecaprenol + 45 CDPglycerol <=> 45 CMP + 45 H+ + Prenol-45n teichoic acid  (cytosol)
   MetaNetX MNXR28650

2. D-alanine-polyphosphoribitol ligase
   45 D-alanine + 45 ATP + Prenol-45n teichoic acid => 45 AMP + 45 H2O + 45 Diphosphate + Prenol-45n teichoic acid-alanine substituted  (cytosol)
   Genes: ERR2221396.contigs.RAST.CDS.1612 and unknown genes
   MetaNetX MNXR28649

3. Teichoic acid D-alanine substituted export
   Peptidoglycan polymer (n-1 subunits) + Prenol-45n teichoic acid-alanine substituted <=> glycerol teichoic acid (n=45), linked, D-ala substituted + Undecaprenyl phosphate  (cytosol)
   Genes: unknown gene and ERR2221396.contigs.RAST.CDS.1680
   MetaNetX MNXR28654

4. UDP-N-acetylglucosamine:undecaprenylphosphate N-acetylglucosamine -1-phosphate transferase, EC 2.7.8.33
   UDP-N-acetyl-alpha-D-glucosamine(2-) + Undecaprenyl phosphate => UMP + Undecaprenyl diphospho N-acetyl-glucosamine  (cytosol)
   MetaNetX MNXR81467

5. Minor teichoic acid synthesis (n=30)
   H2O + 30 UDP-N-acetyl-D-galactosamine(2-) + 30 UDPglucose <=> minor teichoic acid (acetylgalactosamine glucose phosphate, n=30) + 30 UDP + 30 UMP  (cytosol)
   MetaNetX MNXR84311

6. phospho-N-acetylmuramoyl-pentapeptide-transferase (gamma-glutamate), EC 2.7.8.13
   UDP-N-acetylmuramoyl-L-alanyl-gamma-D-glutamyl-L-lysyl-D-alanyl-D-alanine + Undecaprenyl phosphate => Undecaprenyl-diphospho-N-acetylmuramoyl-L-alanyl-gamma-D-glutamyl-L-lysyl-D-alanyl-D-alanine + UMP  (cytosol)
   Genes: ERR2221396.contigs.RAST.CDS.1838
   MetaNetX MNXR55822

7. UDP-N-acetylglucosamine-N-acetylmuramyl-(pentapeptide)pyrophosphoryl-undecaprenol N-acetylglucosamine transferase, EC 2.4.1.227
   Undecaprenyl-diphospho-N-acetylmuramoyl-L-alanyl-gamma-D-glutamyl-L-lysyl-D-alanyl-D-alanine + UDP-N-acetyl-alpha-D-glucosamine(2-) => H+ + Undecaprenyl-diphospho-N-acetylmuramoyl-(N-acetylglucosamine)-L-alanyl-gamma-D-glutamyl-L-lysyl-D-alanyl-D-alanine + UDP  (cytosol)
   Genes: ERR2221396.contigs.RAST.CDS.1840
   MetaNetX MNXR55984

8. glutamine synthetase (uaaGgla), EC 6.3.1.2
   ATP + Ammonium + Undecaprenyl-diphospho-N-acetylmuramoyl-(N-acetylglucosamine)-L-alanyl-gamma-D-glutamyl-L-lysyl-D-alanyl-D-alanine => ADP + H+ + phosphate + Undecaprenyl-diphospho-N-acetylmuramoyl-(N-acetylglucosamine)-L-alanyl-D-isoglutaminyl-L-lysyl-D-alanyl-D-alanine  (cytosol)
   Genes: ERR2221396.contigs.RAST.CDS.2681
   MetaNetX MNXR83020

9. phospho-N-acetylmuramoyl-pentapeptide-transferase (meso-2,6-diaminopimelate), EC 2.7.8.13
   Undecaprenyl phosphate + UDP-N-acetylmuramoyl-L-alanyl-D-glutamyl-meso-2,6-diaminopimeloyl-D-alanyl-D-alanine => Undecaprenyl-diphospho-N-acetylmuramoyl-L-alanyl-D-glutamyl-meso-2,6-diaminopimeloyl-D-alanyl-D-alanine + UMP  (cytosol)
   Genes: ERR2221396.contigs.RAST.CDS.1838
   MetaNetX MNXR4101

10. UDP-N-acetylglucosamine-N-acetylmuramyl-(pentapeptide)pyrophosphoryl-undecaprenol N-acetylglucosamine transferase, EC 2.4.1.227
   UDP-N-acetyl-alpha-D-glucosamine(2-) + Undecaprenyl-diphospho-N-acetylmuramoyl-L-alanyl-D-glutamyl-meso-2,6-diaminopimeloyl-D-alanyl-D-alanine => H+ + Undecaprenyl-diphospho-N-acetylmuramoyl-(N-acetylglucosamine)-L-ala-D-glu-meso-2,6-diaminopimeloyl-D-ala-D-ala + UDP  (cytosol)
   Genes: ERR2221396.contigs.RAST.CDS.1840
   MetaNetX MNXR55985

11. glutamine synthetase (uaagmda), EC 6.3.1.2
   ATP + Ammonium + Undecaprenyl-diphospho-N-acetylmuramoyl-(N-acetylglucosamine)-L-ala-D-glu-meso-2,6-diaminopimeloyl-D-ala-D-ala => ADP + H+ + phosphate + Undecaprenyl-diphospho-N-acetylmuramoyl-(N-acetylglucosamine)-L-alanyl-D-glutaminyl-meso-2,6-diaminopimeloyl-D-alanyl-D-alanine  (cytosol)
   Genes: ERR2221396.contigs.RAST.CDS.2681
   MetaNetX MNXR83021

12. Peptidoglycan subunit synthesis
   Peptidoglycan polymer (n-1 subunits) + H+ + Undecaprenyl-diphospho-N-acetylmuramoyl-(N-acetylglucosamine)-L-ala-D-glu-meso-2,6-diaminopimeloyl-D-ala-D-ala => Peptidoglycan polymer (n subunits) + CO2 + Undecaprenyl diphosphate  (cytosol)
   Genes: ERR2221396.contigs.RAST.CDS.1781 or ERR2221396.contigs.RAST.CDS.953 or ERR2221396.contigs.RAST.CDS.104
   MetaNetX MNXR67415

13. undecaprenyl-diphosphatase, EC 3.6.1.27
   H2O + Undecaprenyl diphosphate => H+ + phosphate + Undecaprenyl phosphate  (cytosol)
   Genes: ERR2221396.contigs.RAST.CDS.1235
   MetaNetX MNXR55989

14. Teichoic acid glucose substituted export
   Peptidoglycan polymer (n-1 subunits) + Prenol-45n teichoic acid-glucose substituted <=> glycerol teichoic acid (n=45), linked, glucose substituted + Undecaprenyl phosphate  (cytosol)
   Genes: unknown gene and ERR2221396.contigs.RAST.CDS.1680
   MetaNetX MNXR28653

15. Teichoic acid unsubstituted export
   Peptidoglycan polymer (n-1 subunits) + Prenol-45n teichoic acid <=> glycerol teichoic acid (n=45), linked, unsubstituted + Undecaprenyl phosphate  (cytosol)
   Genes: ERR2221396.contigs.RAST.CDS.1680 and unknown gene
   MetaNetX MNXR28652

16. Polyglycerol-phosphate alpha-glucosyltransferase
   Prenol-45n teichoic acid + 45 UDPglucose <=> 45 H+ + Prenol-45n teichoic acid-glucose substituted + 45 UDP  (cytosol)
   MetaNetX MNXR80491

17. Ethanolamine ammonia-lyase, EC 4.3.1.7
   Ethanolamine => Acetaldehyde + Ammonium  (cytosol)
   Genes: ERR2221396.contigs.RAST.CDS.1518 or ERR2221396.contigs.RAST.CDS.1517
   Rhea 15316; KEGG R00749; MetaNetX MNXR97968

18. glucosamine-1-phosphate N-acetyltransferase, EC 2.3.1.157
   Acetyl-CoA + D-Glucosamine 1-phosphate => N-Acetyl-D-glucosamine 1-phosphate + CoA + H+  (cytosol)
   Genes: ERR2221396.contigs.RAST.CDS.3233 and ERR2221396.contigs.RAST.CDS.3233
   MetaNetX MNXR2417

19. glutamine synthetase (uaaAgld), EC 6.3.1.2
   ATP + Ammonium + Undecaprenyl-diphospho-N-acetylmuramoyl-(N-acetylglucosamine)-L-alanyl-D-glutamyl-L-lysyl-D-alanyl-D-alanine => ADP + H+ + phosphate + Undecaprenyl-diphospho-N-acetylmuramoyl-(N-acetylglucosamine)-L-alanyl-D-glutaminyl-L-lysyl-D-alanyl-D-alanine  (cytosol)
   Genes: ERR2221396.contigs.RAST.CDS.2681
   MetaNetX MNXR83019

20. Hexadecanoyl(palmitoyl)-glycerol-3-phosphate O-acyltransferase
   Glycerol 3-phosphate + fa6coa,Iso-C16:0 CoA Isohexadecanoyl-CoA <=> 1-hexadecanoyl-sn-glycerol 3-phosphate + CoA  (cytosol)
   Genes: ERR2221396.contigs.RAST.CDS.3270 and ERR2221396.contigs.RAST.CDS.2222
   MetaNetX MNXR80496

21. phosphoglucosamine mutase, EC 5.4.2.10
   D-Glucosamine 1-phosphate <=> D-Glucosamine 6-phosphate  (cytosol)
   Genes: ERR2221396.contigs.RAST.CDS.491
   MetaNetX MNXR4183

22. Stearoyl-glycerol-3-phosphate O-acyltransferase
   Glycerol 3-phosphate + Stearoyl-CoA (n-C18:0CoA) => 1-octadecanoyl-sn-glycerol 3-phosphate + CoA  (cytosol)
   Genes: ERR2221396.contigs.RAST.CDS.3270 and ERR2221396.contigs.RAST.CDS.2222
   MetaNetX MNXR92341

23. Tetradecanoyl-CoA(myristoyl)-glycerol-3-phosphate O-acyltransferase
   Glycerol 3-phosphate + Tetradecanoyl-CoA (n-C14:0CoA) <=> 1-tetradecanoyl-sn-glycerol 3-phosphate + CoA  (cytosol)
   Genes: ERR2221396.contigs.RAST.CDS.3270 and ERR2221396.contigs.RAST.CDS.2222
   MetaNetX MNXR28660

24. UDP-N-acetylenolpyruvoylglucosamine reductase, EC 1.1.1.158
   H+ + NADPH + UDP-N-acetyl-3-O-(1-carboxyvinyl)-D-glucosamine => NADP+ + UDP-N-acetylmuramate  (cytosol)
   Genes: ERR2221396.contigs.RAST.CDS.2384
   MetaNetX MNXR55988

25. UDP-N-acetylmuramoyl-L-alanine synthetase, EC 6.3.2.8
   L-alanine + ATP + UDP-N-acetylmuramate => ADP + H+ + phosphate + UDP-N-acetylmuramoyl-L-alanine  (cytosol)
   Genes: ERR2221396.contigs.RAST.CDS.58
   MetaNetX MNXR55986

26. UDP-N-acetylmuramoyl-L-alanyl-D-glutamate synthetase, EC 6.3.2.9
   ATP + D-Glutamate + UDP-N-acetylmuramoyl-L-alanine => ADP + H+ + phosphate + UDP-N-acetylmuramoyl-L-alanyl-D-glutamate  (cytosol)
   Genes: ERR2221396.contigs.RAST.CDS.668
   MetaNetX MNXR5205

27. UDP-N-acetylmuramoyl-L-alanyl-D-glutamyl-meso-2,6-diaminopimelate synthetase, EC 6.3.2.13
   meso-2,6-Diaminoheptanedioate + ATP + UDP-N-acetylmuramoyl-L-alanyl-D-glutamate => ADP + H+ + phosphate + UDP-N-acetylmuramoyl-L-alanyl-D-gamma-glutamyl-meso-2,6-diaminopimelate  (cytosol)
   Genes: ERR2221396.contigs.RAST.CDS.1836
   MetaNetX MNXR5186

28. UDP-N-acetylmuramoyl-L-alanyl-D-glutamyl-meso-2,6-diaminopimeloyl-D-alanyl-D-alanine synthetase, EC 6.3.2.15
   D-Alanyl-D-alanine + ATP + UDP-N-acetylmuramoyl-L-alanyl-D-gamma-glutamyl-meso-2,6-diaminopimelate => ADP + H+ + phosphate + UDP-N-acetylmuramoyl-L-alanyl-D-glutamyl-meso-2,6-diaminopimeloyl-D-alanyl-D-alanine  (cytosol)
   MetaNetX MNXR5251

29. Undecaprenyl diphosphate synthase, EC 2.5.1.31
   Farnesyl diphosphate + 8 Isopentenyl diphosphate => 8 Diphosphate + Undecaprenyl diphosphate  (cytosol)
   Genes: ERR2221396.contigs.RAST.CDS.2927 or ERR2221396.contigs.RAST.CDS.2316
   MetaNetX MNXR55990

Subsystem: Cell wall biosynthesis